Fatty acid oxidation in Phocaeicola massiliensis
Subsystem of Bacteroides_massiliensis_B846dnLKV334 (opencobra/cobratoolbox), a genome-scale metabolic model of Phocaeicola massiliensis. It holds 17 reactions and 10 genes.

- ATP + Acetyl-CoA + Bicarbonate -> H+ + ADP + phosphate + Malonyl-CoA in the cytosol. acetyl-CoA carboxylase (EC 6.4.1.2), encoded by 1121098.3.peg.1534.
- acyl carrier protein + Malonyl-CoA <-> CoA + Malonyl-[acyl-carrier protein] in the cytosol. Malonyl-CoA-ACP transacylase (EC 2.3.1.-, 2.3.1.0, 2.3.1.39), encoded by 1121098.3.peg.1534.
- acyl carrier protein + Acetyl-CoA <-> CoA + Acetyl-ACP in the cytosol. Acetyl-CoA ACP transacylase (EC 2.3.1.-, 2.3.1.179, 2.3.1.180), encoded by g.29559.CDS.3446 and g.29559.CDS.2010.
- ATP + CoA + tetradecanoate (n-C14:0) <-> AMP + Diphosphate + Tetradecanoyl-CoA (n-C14:0CoA) in the cytosol. fatty-acid--CoA ligase (tetradecanoate), encoded by g.29559.CDS.2932 or g.29559.CDS.212 or g.29559.CDS.1834 or g.29559.CDS.2675 or g.29559.CDS.2887 or g.29559.CDS.1409.
- ATP + CoA + Hexadecenoate (n-C16:1) <-> AMP + Diphosphate + Hexadecenoyl-CoA (n-C16:1CoA) in the cytosol. fatty-acid--CoA ligase (hexadecenoate), encoded by g.29559.CDS.2932 or g.29559.CDS.212 or g.29559.CDS.2675 or g.29559.CDS.1834 or g.29559.CDS.2887 or g.29559.CDS.1409.
- ATP + CoA + Fatty acid (Anteiso-C15:0) <-> AMP + Diphosphate + fa4coa,Anteiso-C15:0 CoA Anteisopentadecanoyl-CoA in the cytosol. fatty-acid--CoA ligase (ANTEISO15), encoded by g.29559.CDS.2932 or g.29559.CDS.212 or g.29559.CDS.1834 or g.29559.CDS.2675 or g.29559.CDS.2887 or g.29559.CDS.1409.
- ATP + CoA + Fatty acid (Anteiso-C17:0) <-> AMP + Diphosphate + fa12coa,Anteiso-C17:0 CoA Anteisoheptadecanoyl-CoA in the cytosol. fatty-acid--CoA ligase (ANTEISO17), encoded by g.29559.CDS.2887 or g.29559.CDS.1409 or g.29559.CDS.2932 or g.29559.CDS.212 or g.29559.CDS.1834 or g.29559.CDS.2675.
- ATP + CoA + Fatty acid (Iso-C14:0) <-> AMP + Diphosphate + fa1coa,Iso-C14:0 CoA Isotetradecanoyl-CoA in the cytosol. fatty-acid--CoA ligase (ISO14), encoded by g.29559.CDS.2887 or g.29559.CDS.1409 or g.29559.CDS.212 or g.29559.CDS.2932 or g.29559.CDS.1834 or g.29559.CDS.2675.
- ATP + CoA + Fatty acid (Iso-C15:0) <-> AMP + Diphosphate + fa3coa,Iso-C15:0 CoA Isopentadecanoyl-CoA in the cytosol. fatty-acid--CoA ligase (ISO15), encoded by g.29559.CDS.2675 or g.29559.CDS.1834 or g.29559.CDS.212 or g.29559.CDS.2932 or g.29559.CDS.1409 or g.29559.CDS.2887.
- ATP + CoA + Fatty acid (iso-C16:0) <-> AMP + Diphosphate + fa6coa,Iso-C16:0 CoA Isohexadecanoyl-CoA in the cytosol. fatty-acid--CoA ligase (ISO16), encoded by g.29559.CDS.1834 or g.29559.CDS.2675 or g.29559.CDS.2932 or g.29559.CDS.212 or g.29559.CDS.1409 or g.29559.CDS.2887.
- ATP + CoA + Fatty acid (Iso-C17:0) <-> AMP + Diphosphate + fa11coa, Iso-C17:0 CoA Isoheptadecanoyl-CoA in the cytosol. fatty-acid--CoA ligase (ISO17), encoded by g.29559.CDS.2887 or g.29559.CDS.1409 or g.29559.CDS.2932 or g.29559.CDS.212 or g.29559.CDS.1834 or g.29559.CDS.2675.
- H2O + Palmitoyl-CoA (n-C16:0CoA) -> H+ + CoA + Hexadecanoate (n-C16:0) in the cytosol. fatty-acid-CoA thioesterase (hexadecanoate) (EC 3.1.2.2, 3.1.2.22), encoded by g.29559.CDS.2782.
- ATP + CoA + Hexadecanoate (n-C16:0) <-> AMP + Diphosphate + Palmitoyl-CoA (n-C16:0CoA) in the cytosol. fatty-acid--CoA ligase (hexadecanoate) (EC 6.2.1.3), encoded by g.29559.CDS.2887 or g.29559.CDS.1409 or g.29559.CDS.212 or g.29559.CDS.2932 or g.29559.CDS.1834 or g.29559.CDS.2675.
- H2O + Stearoyl-CoA (n-C18:0CoA) -> H+ + CoA + octadecanoate (n-C18:0) in the cytosol. fatty-acid-CoA thioesterase (octadecanoate) (EC 3.1.2.2), encoded by g.29559.CDS.2782.
- ATP + CoA + octadecanoate (n-C18:0) <-> AMP + Diphosphate + Stearoyl-CoA (n-C18:0CoA) in the cytosol. fatty-acid--CoA ligase (octadecanoate) (EC 6.2.1.3), encoded by g.29559.CDS.2887 or g.29559.CDS.1409 or g.29559.CDS.212 or g.29559.CDS.2932 or g.29559.CDS.1834 or g.29559.CDS.2675.
- H2O + Octadecenoyl-CoA (n-C18:1CoA) -> H+ + CoA + octadecenoate (n-C18:1) in the cytosol. fatty-acid-CoA thioesterase (octadecenoate), encoded by g.29559.CDS.2782.
- ATP + CoA + octadecenoate (n-C18:1) <-> AMP + Diphosphate + Octadecenoyl-CoA (n-C18:1CoA) in the cytosol. fatty-acid--CoA ligase (octadecenoate), encoded by g.29559.CDS.2675 or g.29559.CDS.1834 or g.29559.CDS.212 or g.29559.CDS.2932 or g.29559.CDS.1409 or g.29559.CDS.2887.

Genes: 1121098.3.peg.1534, g.29559.CDS.3446, g.29559.CDS.2010, g.29559.CDS.2782, g.29559.CDS.2932, g.29559.CDS.212, g.29559.CDS.1834, g.29559.CDS.2675, g.29559.CDS.2887, g.29559.CDS.1409